One subsystem of bin_169 (David-Lee86/min-com-choc), a genome-scale metabolic model of an organism or community that the file does not name: 9 reactions and 6 genes.

- chorismate → 4-Hydroxybenzoate + pyruvate in the cytosol. chorismate pyruvate-lyase (4-hydroxybenzoate-forming), encoded by bin_169_contig60_56411_56929_+.
- all-trans-octaprenyl diphosphate + 4-Hydroxybenzoate → 4-hydroxy-3-octaprenylbenzoate + diphosphate in the cytosol. Hydroxybenzoate octaprenyltransferase, encoded by bin_169_contig60_56953_57819_+.
- 4-hydroxy-3-octaprenylbenzoate + dioxygen + NADPH + H+ → 3,4-dihydroxy-5-all-trans-octaprenylbenzoate + H2O + NADP+ in the cytosol. RXN-9277, no gene assigned.
- S-adenosyl-L-methionine + 3,4-dihydroxy-5-all-trans-octaprenylbenzoate → H+ + 3-methoxy-4-hydroxy-5-all-trans-octaprenylbenzoate + S-adenosyl-L-homocysteine in the cytosol. octaprenyldihydroxybenzoate methyltransferase, no gene assigned.
- H+ + 3-methoxy-4-hydroxy-5-all-trans-octaprenylbenzoate → 2-methoxy-6-(all-trans-octaprenyl)phenol + CO2 in the cytosol. RXN-9283, no gene assigned.
- 2-methoxy-6-(all-trans-octaprenyl)phenol + dioxygen + NADPH + H+ → 2-methoxy-6-all trans-octaprenyl-1,4-benzoquinol + H2O + NADP+ in the cytosol. 2-octaprenyl-6-methoxyphenol hydroxylase, encoded by bin_169_contig53_67392_68543_-.
- S-adenosyl-L-methionine + 2-methoxy-6-all trans-octaprenyl-1,4-benzoquinol → H+ + S-adenosyl-L-homocysteine + 6-methoxy-3-methyl-2-all-trans-octaprenyl-1,4-benzoquinol in the cytosol. 2-Octaprenyl-6-methoxy-benzoquinol methylase, encoded by bin_169_contig47_19202_19978_-.
- 6-methoxy-3-methyl-2-all-trans-octaprenyl-1,4-benzoquinol + dioxygen + a reduced two electron carrier → 3-demethylubiquinol-8 + H2O + an oxidized electron carrier in the cytosol. 3-demethoxyubiquinol 3-hydroxylase, encoded by bin_169_contig7_18719_19891_-.
- S-adenosyl-L-methionine + 3-demethylubiquinol-8 → H+ + ubiquinol-8 + S-adenosyl-L-homocysteine in the cytosol. 3-Dimethylubiquinonol 3-methyltransferase, encoded by bin_169_contig50_31290_32015_+.

Subsystem: ubiquinol-8 biosynthesis (eukaryotic)